Inositol phosphate metabolism in Staphylococcus pseudintermedius (strain HKU10-03)
Subsystem of Path2Models BMID000000140548, a genome-scale metabolic model of Staphylococcus pseudintermedius (strain HKU10-03). It holds 6 reactions and 6 genes.
The model assigns no subsystems; reactions are grouped by the KEGG pathway of their KEGG reaction, so a group may be only a fragment of its pathway. Arrows are two-way because the pipeline did not curate directions.

- glycerone phosphate <-> D-glyceraldehyde 3-phosphate in the intracellular. D-glyceraldehyde-3-phosphate aldose-ketose-isomerase (EC 5.3.1.1), encoded by SPSINT_0489 or MetaCyc_GH0P_510_MONOMER.
- H2O + 1D-myo-inositol 4-phosphate(2-) <-> myo-inositol + phosphate in the intracellular. 1D-myo-Inositol 4-phosphate phosphohydrolase (EC 3.1.3.25), encoded by SPSINT_0815 or MetaCyc_GH0P_839_MONOMER.
- H2O + 1D-myo-inositol 3-phosphate(2-) <-> myo-inositol + phosphate in the intracellular. 1D-myo-Inositol 3-phosphate phosphohydrolase (EC 3.1.3.25), encoded by SPSINT_0815 or MetaCyc_GH0P_2052_MONOMER or MetaCyc_GH0P_839_MONOMER.
- H2O + 1D-myo-inositol 1-phosphate(2-) <-> myo-inositol + phosphate in the intracellular. 1D-myo-Inositol 1-phosphate phosphohydrolase (EC 3.1.3.25), encoded by SPSINT_0815 or MetaCyc_GH0P_2052_MONOMER.
- H2O + a 1-phosphatidyl-1D-myo-inositol <-> 1,2-diacyl-sn-glycerol + 1D-myo-inositol 1-phosphate(2-) in the intracellular. 1-Phosphatidyl-D-myo-inositol inositolphosphohydrolase (EC 3.1.4.3, 4.6.1.13), encoded by SPSINT_0234.
- beta-D-glucose 6-phosphate(2-) <-> 1D-myo-inositol 3-phosphate(2-) in the intracellular. 1D-myo-inositol-3-phosphate lyase (isomerizing) (EC 5.5.1.4), no gene assigned.

Genes: SPSINT_0489, MetaCyc_GH0P_510_MONOMER, SPSINT_0815, MetaCyc_GH0P_2052_MONOMER, MetaCyc_GH0P_839_MONOMER, SPSINT_0234